One subsystem of filtered-Reactions.tbl (DriesClose/Validation-PaRMMoSaHN), a genome-scale metabolic model of an organism or community that the file does not name: 16 reactions and 6 genes.

- H2O + H+ + Adenosine -> NH3 + Inosine in the cytosol. Adenosine aminohydrolase (EC 3.5.4.4), encoded by EGBHEG_19285. KEGG R01560; MetaNetX MNXR95432.
- Phosphate + Inosine <-> Ribose 1-phosphate + HYXN in the cytosol. inosine:phosphate alpha-D-ribosyltransferase (EC 2.4.2.1), encoded by EGBHEG_10585 or EGBHEG_10700 or EGBHEG_16100. KEGG R01863; MetaNetX MNXR103347.
- Phosphate + Deoxyinosine <-> HYXN + deoxyribose-1-phosphate in the cytosol. Deoxyinosine:orthophosphate ribosyltransferase (EC 2.4.2.1), encoded by EGBHEG_10585 or EGBHEG_10700 or EGBHEG_16100. KEGG R02748; MetaNetX MNXR103348.
- Phosphate + Deoxyguanosine <-> Guanine + deoxyribose-1-phosphate in the cytosol. Deoxyguanosine:orthophosphate ribosyltransferase (EC 2.4.2.1), encoded by EGBHEG_10585 or EGBHEG_10700 or EGBHEG_16100. KEGG R01969; MetaNetX MNXR103346.
- Phosphate + Guanosine <-> Ribose 1-phosphate + Guanine in the cytosol. guanosine:phosphate alpha-D-ribosyltransferase (EC 2.4.2.1), encoded by EGBHEG_10585 or EGBHEG_10700 or EGBHEG_16100. KEGG R02147; MetaNetX MNXR103345.
- Ribose 1-phosphate <-> ribose-5-phosphate in the cytosol. D-Ribose 1,5-phosphomutase (EC 5.4.2.7, 2.7.5.6), encoded by EGBHEG_16090 or EGBHEG_23970. MetaNetX MNXR106810.
- Phosphate + Adenosine <-> Adenine + Ribose 1-phosphate in the cytosol. Adenosine:phosphate alpha-D-ribosyltransferase (EC 2.4.2.1), encoded by EGBHEG_10585 or EGBHEG_10700 or EGBHEG_16100. KEGG R01561; MetaNetX MNXR103343.
- Phosphate + Deoxyadenosine <-> Adenine + deoxyribose-1-phosphate in the cytosol. Deoxyadenosine:orthophosphate ribosyltransferase (EC 2.4.2.1), encoded by EGBHEG_10585 or EGBHEG_10700 or EGBHEG_16100. KEGG R02557; MetaNetX MNXR103344.
- Phosphate + Deoxyuridine <-> Uracil + deoxyribose-1-phosphate in the cytosol. deoxyuridine:orthophosphate 2-deoxy-D-ribosyltransferase (EC 2.4.2.1), encoded by EGBHEG_10585 or EGBHEG_10700 or EGBHEG_16100. KEGG R02484; MetaNetX MNXR97818.
- deoxyribose-1-phosphate <-> deoxyribose-5-phosphate in the cytosol. 2-Deoxy-D-ribose 1-phosphate 1,5-phosphomutase (EC 5.4.2.7, 2.7.5.6), encoded by EGBHEG_16090. KEGG R02749; MetaNetX MNXR103116.
- Phosphate + Nebularine <-> Ribose 1-phosphate + Purine in the cytosol. purine-nucleoside:phosphate ribosyltransferase (EC 2.4.2.1), encoded by EGBHEG_10585 or EGBHEG_10700 or EGBHEG_16100. KEGG R08368; MetaNetX MNXR103350.
- Ribose 1-phosphate <-> alpha-D-Ribose 5-phosphate in the cytosol. D-Ribose 1,5-phosphomutase (EC 5.4.2.7, 2.7.5.6), encoded by EGBHEG_16090 or EGBHEG_23970.
- Phosphate + N-Ribosylnicotinamide -> H+ + Ribose 1-phosphate + Nicotinamide in the cytosol. N-Ribosylnicotinamide:orthophosphate ribosyltransferase (EC 2.4.2.1), encoded by EGBHEG_10585 or EGBHEG_10700 or EGBHEG_16100. KEGG R02294; MetaNetX MNXR103048.
- Phosphate + Nicotinate D-ribonucleoside -> H+ + Ribose 1-phosphate + Niacin in the cytosol. Nicotinate D-ribonucleoside:orthophosphate ribosyltransferase (EC 2.4.2.1), encoded by EGBHEG_10585 or EGBHEG_10700 or EGBHEG_16100. KEGG R02295; MetaNetX MNXR102011.
- Phosphate + Xanthosine -> Ribose 1-phosphate + XAN in the cytosol. Xanthosine:orthophosphate ribosyltransferase (EC 2.4.2.1), encoded by EGBHEG_10585 or EGBHEG_10700 or EGBHEG_16100. KEGG R02297; MetaNetX MNXR103349.
- H2O + H+ + Deoxyadenosine -> NH3 + Deoxyinosine in the cytosol. Deoxyadenosine aminohydrolase (EC 3.5.4.4), encoded by EGBHEG_19285. KEGG R02556; MetaNetX MNXR97076.

Subsystem: purine ribonucleosides degradation